Reactions with no subsystem in Komagataella phaffii GS115 (part 72 of 129)
Subsystem of modelPP_PHO (edkerk/pcSecYeastSpecies), a genome-scale metabolic model of Komagataella phaffii GS115. It holds 18092 reactions and 849 genes.

12661. PAS chr2-2 0293 OG M1 cycle accumulation (PAS_chr2-2_0293_cycle_accumulation)
   PAS_chr2-2_0293_OG_M1_misf => PAS_chr2-2_0293_OG_M1_misf2  (endoplasmic reticulum)

12662. PAS chr2-2 0293 OG M1 cycle accumulation sec acc kar2p complex (PAS_chr2-2_0293_cycle_accumulation_sec_acc_Kar2p_complex)
   70 ATP + 70 H2O + PAS_chr2-2_0293_OG_M1_misf2 => 70 ADP + 70 Phosphate + 70 H+ + PAS_chr2-2_0293_OG_M1_misfolding_acc  (endoplasmic reticulum)

12663. PAS_chr2-2_0293_OG_M1_s_COPII_normal_ERGL1A_sec_Sec12p_Sar1p_Sec23p_Sec24p_Erv29p_Bet1p_Bos1p_complex Pre budding complex forming for soluble proteins (PAS_chr2-2_0293_COPII_normal_ERGL1A_sec_Sec12p_Sar1p_Sec23p_Sec24p_Erv29p_Bet1p_Bos1p_complex)
   H2O + GTP + PAS_chr2-2_0293_OG_M1 => Phosphate + H+ + GDP + PAS_chr2-2_0293_OG_M1_COP_coated  (endoplasmic reticulum)

12664. PAS_chr2-2_0293_OG_M1_s_COPII_normal_ERGL1A_sec_Sec12p_Sar1p_Shl23p_Lst1p_Erv29p_Bet1p_Bos1p_complex Pre budding complex forming for soluble proteins (PAS_chr2-2_0293_COPII_normal_ERGL1A_sec_Sec12p_Sar1p_Shl23p_Lst1p_Erv29p_Bet1p_Bos1p_complex)
   H2O + GTP + PAS_chr2-2_0293_OG_M1 => Phosphate + H+ + GDP + PAS_chr2-2_0293_OG_M1_COP_coated  (endoplasmic reticulum)

12665. PAS_chr2-2_0302 folding into c (PAS_chr2-2_0302_folding_c)
   PAS_chr2-2_0302_peptide => PAS_chr2-2_0302_folding  (cytoplasm)

12666. PAS_chr2-2_0302 Misfolding (PAS_chr2-2_0302_misfold_c)
   PAS_chr2-2_0302_folding => PAS_chr2-2_0302_misfolding  (cytoplasm)

12667. PAS_chr2-2_0302 Misfolding (PAS_chr2-2_0302_degradation_misfolding_c)
   PAS_chr2-2_0302_misfolding => PAS_chr2-2_0302_subunit  (cytoplasm)

12668. r_PAS_chr2-2_0302_subunit_degradation
   1007 H2O + 1007 ATP + PAS_chr2-2_0302_subunit => 1007 H+ + 1007 Phosphate + 26 L-Glutamine + 53 L-Glutamate + 1007 ADP + 10 L-Methionine + 70 L-Serine + 42 L-Alanine + 45 L-Aspartate + 46 Glycine + 43 L-Asparagine + 35 L-Arginine + 3 L-Tryptophan + 36 L-Phenylalanine + 47 L-Lysine + 20 L-Tyrosine + 46 L-Threonine + 7 L-Cysteine + 69 L-Leucine + 24 L-Histidine + 57 L-Valine + 31 L-Proline + 66 L-Isoleucine  (cytoplasm)

12669. PAS_chr2-2_0309 folding into c (PAS_chr2-2_0309_folding_c)
   PAS_chr2-2_0309_peptide => PAS_chr2-2_0309_folding  (cytoplasm)

12670. PAS_chr2-2_0309 Misfolding (PAS_chr2-2_0309_misfold_c)
   PAS_chr2-2_0309_folding => PAS_chr2-2_0309_misfolding  (cytoplasm)

12671. PAS_chr2-2_0309 Misfolding (PAS_chr2-2_0309_degradation_misfolding_c)
   PAS_chr2-2_0309_misfolding => PAS_chr2-2_0309_subunit  (cytoplasm)

12672. r_PAS_chr2-2_0309_subunit_degradation
   188 H2O + 188 ATP + PAS_chr2-2_0309_subunit => 188 H+ + 188 Phosphate + 3 L-Glutamine + 7 L-Glutamate + 188 ADP + 5 L-Methionine + 16 L-Serine + 6 L-Alanine + 15 L-Aspartate + 9 Glycine + 8 L-Asparagine + 5 L-Arginine + L-Tryptophan + 7 L-Phenylalanine + 10 L-Lysine + 7 L-Tyrosine + 9 L-Threonine + L-Cysteine + 15 L-Leucine + 9 L-Valine + 4 L-Proline + 9 L-Isoleucine  (cytoplasm)

12673. PAS_chr2-2_0311 folding into c (PAS_chr2-2_0311_folding_c)
   PAS_chr2-2_0311_peptide => PAS_chr2-2_0311_folding  (cytoplasm)

12674. PAS_chr2-2_0311 Misfolding (PAS_chr2-2_0311_misfold_c)
   PAS_chr2-2_0311_folding => PAS_chr2-2_0311_misfolding  (cytoplasm)

12675. PAS_chr2-2_0311 Misfolding (PAS_chr2-2_0311_degradation_misfolding_c)
   PAS_chr2-2_0311_misfolding => PAS_chr2-2_0311_subunit  (cytoplasm)

12676. r_PAS_chr2-2_0311_subunit_degradation
   221 H2O + 221 ATP + PAS_chr2-2_0311_subunit => 221 H+ + 221 Phosphate + 6 L-Glutamine + 13 L-Glutamate + 221 ADP + 4 L-Methionine + 5 L-Serine + 2 L-Alanine + 10 L-Aspartate + 13 Glycine + 12 L-Asparagine + 8 L-Arginine + 2 L-Tryptophan + 7 L-Phenylalanine + 9 L-Lysine + 8 L-Tyrosine + 10 L-Threonine + 7 L-Cysteine + 13 L-Leucine + 6 L-Histidine + 12 L-Valine + 13 L-Proline + 11 L-Isoleucine  (cytoplasm)

12677. PAS_chr2-2_0314 folding into c (PAS_chr2-2_0314_folding_c)
   PAS_chr2-2_0314_peptide => PAS_chr2-2_0314_folding  (cytoplasm)

12678. PAS_chr2-2_0314 Misfolding (PAS_chr2-2_0314_misfold_c)
   PAS_chr2-2_0314_folding => PAS_chr2-2_0314_misfolding  (cytoplasm)

12679. PAS_chr2-2_0314 Misfolding (PAS_chr2-2_0314_degradation_misfolding_c)
   PAS_chr2-2_0314_misfolding => PAS_chr2-2_0314_subunit  (cytoplasm)

12680. r_PAS_chr2-2_0314_subunit_degradation
   1640 H2O + 1640 ATP + PAS_chr2-2_0314_subunit => 1640 H+ + 1640 Phosphate + 45 L-Glutamine + 87 L-Glutamate + 1640 ADP + 19 L-Methionine + 112 L-Serine + 71 L-Alanine + 76 L-Aspartate + 63 Glycine + 75 L-Asparagine + 62 L-Arginine + 10 L-Tryptophan + 49 L-Phenylalanine + 91 L-Lysine + 37 L-Tyrosine + 59 L-Threonine + 12 L-Cysteine + 148 L-Leucine + 33 L-Histidine + 74 L-Valine + 57 L-Proline + 83 L-Isoleucine  (cytoplasm)

12681. PAS_chr2-2_0317 folding into c (PAS_chr2-2_0317_folding_c)
   PAS_chr2-2_0317_peptide => PAS_chr2-2_0317_folding  (cytoplasm)

12682. PAS_chr2-2_0317 Misfolding (PAS_chr2-2_0317_misfold_c)
   PAS_chr2-2_0317_folding => PAS_chr2-2_0317_misfolding  (cytoplasm)

12683. PAS_chr2-2_0317 Misfolding (PAS_chr2-2_0317_degradation_misfolding_c)
   PAS_chr2-2_0317_misfolding => PAS_chr2-2_0317_subunit  (cytoplasm)

12684. r_PAS_chr2-2_0317_subunit_degradation
   560 H2O + 560 ATP + PAS_chr2-2_0317_subunit => 560 H+ + 560 Phosphate + 22 L-Glutamine + 32 L-Glutamate + 560 ADP + 13 L-Methionine + 31 L-Serine + 26 L-Alanine + 21 L-Aspartate + 24 Glycine + 18 L-Asparagine + 17 L-Arginine + 8 L-Tryptophan + 17 L-Phenylalanine + 28 L-Lysine + 16 L-Tyrosine + 21 L-Threonine + 8 L-Cysteine + 38 L-Leucine + 16 L-Histidine + 22 L-Valine + 17 L-Proline + 37 L-Isoleucine  (cytoplasm)

12685. PAS_chr2-2_0318 folding into c (PAS_chr2-2_0318_folding_c)
   PAS_chr2-2_0318_peptide => PAS_chr2-2_0318_folding  (cytoplasm)

12686. PAS_chr2-2_0318 Misfolding (PAS_chr2-2_0318_misfold_c)
   PAS_chr2-2_0318_folding => PAS_chr2-2_0318_misfolding  (cytoplasm)

12687. PAS_chr2-2_0318 Misfolding (PAS_chr2-2_0318_degradation_misfolding_c)
   PAS_chr2-2_0318_misfolding => PAS_chr2-2_0318_subunit  (cytoplasm)

12688. r_PAS_chr2-2_0318_subunit_degradation
   568 H2O + 568 ATP + PAS_chr2-2_0318_subunit => 568 H+ + 568 Phosphate + 17 L-Glutamine + 27 L-Glutamate + 568 ADP + 12 L-Methionine + 44 L-Serine + 30 L-Alanine + 25 L-Aspartate + 30 Glycine + 19 L-Asparagine + 14 L-Arginine + 5 L-Tryptophan + 23 L-Phenylalanine + 27 L-Lysine + 10 L-Tyrosine + 25 L-Threonine + 5 L-Cysteine + 44 L-Leucine + 9 L-Histidine + 28 L-Valine + 17 L-Proline + 27 L-Isoleucine  (cytoplasm)

12689. PAS_chr2-2_0322 folding into c (PAS_chr2-2_0322_folding_c)
   PAS_chr2-2_0322_peptide => PAS_chr2-2_0322_folding  (cytoplasm)

12690. PAS_chr2-2_0322 Misfolding (PAS_chr2-2_0322_misfold_c)
   PAS_chr2-2_0322_folding => PAS_chr2-2_0322_misfolding  (cytoplasm)

12691. PAS_chr2-2_0322 Misfolding (PAS_chr2-2_0322_degradation_misfolding_c)
   PAS_chr2-2_0322_misfolding => PAS_chr2-2_0322_subunit  (cytoplasm)

12692. r_PAS_chr2-2_0322_subunit_degradation
   278 H2O + 278 ATP + PAS_chr2-2_0322_subunit => 278 H+ + 278 Phosphate + 7 L-Glutamine + 17 L-Glutamate + 278 ADP + 5 L-Methionine + 20 L-Serine + 9 L-Alanine + 9 L-Aspartate + 10 Glycine + 15 L-Asparagine + 6 L-Arginine + 3 L-Tryptophan + 4 L-Phenylalanine + 20 L-Lysine + 10 L-Tyrosine + 7 L-Threonine + 4 L-Cysteine + 20 L-Leucine + 14 L-Histidine + 11 L-Valine + 8 L-Proline + 16 L-Isoleucine  (cytoplasm)

12693. PAS_chr2-2_0329 folding into c (PAS_chr2-2_0329_folding_c)
   PAS_chr2-2_0329_peptide => PAS_chr2-2_0329_folding  (cytoplasm)

12694. PAS_chr2-2_0329 Misfolding (PAS_chr2-2_0329_misfold_c)
   PAS_chr2-2_0329_folding => PAS_chr2-2_0329_misfolding  (cytoplasm)

12695. PAS_chr2-2_0329 Misfolding (PAS_chr2-2_0329_degradation_misfolding_c)
   PAS_chr2-2_0329_misfolding => PAS_chr2-2_0329_subunit  (cytoplasm)

12696. r_PAS_chr2-2_0329_subunit_degradation
   625 H2O + 625 ATP + PAS_chr2-2_0329_subunit => 625 H+ + 625 Phosphate + 16 L-Glutamine + 37 L-Glutamate + 625 ADP + 13 L-Methionine + 33 L-Serine + 43 L-Alanine + 33 L-Aspartate + 22 Glycine + 13 L-Asparagine + 27 L-Arginine + 7 L-Tryptophan + 17 L-Phenylalanine + 31 L-Lysine + 13 L-Tyrosine + 30 L-Threonine + 5 L-Cysteine + 52 L-Leucine + 14 L-Histidine + 28 L-Valine + 16 L-Proline + 32 L-Isoleucine  (cytoplasm)

12697. PAS_chr2-2_0330_Post_translation_PSTA_sec_RAC_complex
   PAS_chr2-2_0330_peptide => PAS_chr2-2_0330_translocate_1  (cytoplasm)

12698. PAS_chr2-2_0330_Post_translation_PSTA_sec_Ssa1_Ydj1_Snl1_complex
   H2O + ATP + PAS_chr2-2_0330_translocate_1 => H+ + Phosphate + ADP + PAS_chr2-2_0330_translocate_2  (cytoplasm)

12699. PAS_chr2-2_0330_Post_translation_PSTA_sec_SEC61SEC63C_complex
   PAS_chr2-2_0330_translocate_2 => PAS_chr2-2_0330_translocate_3  (cytoplasm)

12700. PAS_chr2-2_0330_ERNG_NG_OSTC_complex ER N-glycosylation (PAS_chr2-2_0330_ERNG_NG_sec_OSTC_complex)
   (Glc)3(GlcNAc)2(Man)9(PP-Dol)1 + PAS_chr2-2_0330 => Dolichyl phosphate + PAS_chr2-2_0330_G3M9  (endoplasmic reticulum)

12701. PAS_chr2-2_0330_ERNG_FLI_NG_Cwh41p_complex ER Glycan trimming I (PAS_chr2-2_0330_ERNG_FLI_NG_sec_Cwh41p_complex)
   H2O + PAS_chr2-2_0330_G3M9 => D-Glucose + PAS_chr2-2_0330_G2M9  (endoplasmic reticulum)

12702. PAS_chr2-2_0330_ERNG_FLII_NG_Rot2p_complex ER Glycan trimming II (PAS_chr2-2_0330_ERNG_FLII_NG_sec_Rot2p_complex)
   H2O + PAS_chr2-2_0330_G2M9 => D-Glucose + PAS_chr2-2_0330_G1M9  (endoplasmic reticulum)

12703. PAS_chr2-2_0330_ERNG_FLIII_NG_Rot2p_complex ER Glycan trimming III (PAS_chr2-2_0330_ERNG_FLIII_NG_sec_Rot2p_complex)
   H2O + PAS_chr2-2_0330_G1M9 => D-Glucose + PAS_chr2-2_0330_M9  (endoplasmic reticulum)

12704. PAS_chr2-2_0330_ERNG_FLIV_NG_Mns1p_complex ER demanosylation I (PAS_chr2-2_0330_ERNG_FLIV_NG_sec_Mns1p_complex)
   H2O + PAS_chr2-2_0330_M9 => D-Mannose + PAS_chr2-2_0330_M8  (endoplasmic reticulum)

12705. PAS_chr2-2_0330_M8_COPII_TransM_ERGL1B_sec_Sec12p_Sar1p_Sec23p_Sec24p_Bet1p_Bos1p_complex Pre budding complex forming for soluble proteins (PAS_chr2-2_0330_COPII_TransM_ERGL1B_sec_Sec12p_Sar1p_Sec23p_Sec24p_Bet1p_Bos1p_complex)
   H2O + GTP + PAS_chr2-2_0330_M8 => Phosphate + H+ + GDP + PAS_chr2-2_0330_M8_COP_coated  (endoplasmic reticulum)

12706. PAS_chr2-2_0330_M8_COPII_TransM_ERGL1B_sec_Sec12p_Sar1p_Shl23p_Lst1p_Bet1p_Bos1p_complex Pre budding complex forming for soluble proteins (PAS_chr2-2_0330_COPII_TransM_ERGL1B_sec_Sec12p_Sar1p_Shl23p_Lst1p_Bet1p_Bos1p_complex)
   H2O + GTP + PAS_chr2-2_0330_M8 => Phosphate + H+ + GDP + PAS_chr2-2_0330_M8_COP_coated  (endoplasmic reticulum)

12707. PAS chr2-2 0330 M9 ERAD misfold sec Kar2p complex (PAS_chr2-2_0330_misfold_ERAD_sec_Kar2p_complex)
   9 ATP + 9 H2O + PAS_chr2-2_0330_M9 => 9 ADP + 9 Phosphate + 9 H+ + PAS_chr2-2_0330_M9_misf  (endoplasmic reticulum)

12708. PAS chr2-2 0330 M9 ERAD2B (PAS_chr2-2_0330_ERAD2B)
   PAS_chr2-2_0330_M9_misf => PAS_chr2-2_0330_M9_misf_G1  (endoplasmic reticulum)

12709. PAS_chr2-2_0330_M9_ER demanosylation_s_ERAD3A_sec_Mns1p_complex (PAS_chr2-2_0330_ERAD3A_sec_Mns1p_complex)
   H2O + PAS_chr2-2_0330_M9_misf_G1 => D-Mannose + PAS_chr2-2_0330_M9_misf_G2  (endoplasmic reticulum)

12710. PAS_chr2-2_0330_M9_ERNG_FL_NG_Htm1p_Pdi1P complex ER demanosylation (PAS_chr2-2_0330_ERAD4A_sec_Mnl1p_Pdi1p_complex)
   H2O + PAS_chr2-2_0330_M9_misf_G2 => D-Mannose + PAS_chr2-2_0330_M9_misf_G3  (endoplasmic reticulum)

12711. PAS chr2-2 0330 M9 GPImisfoldII (PAS_chr2-2_0330_ERAD5B)
   PAS_chr2-2_0330_M9_misf_G3 => PAS_chr2-2_0330_M9_misf_G4  (endoplasmic reticulum)

12712. PAS chr2-2 0330 M9 sec Ubc6p Ubc7p Hrd1p Hrd3p Der1p complex (PAS_chr2-2_0330_ERADM_sec_Ubc6p_Ubc7p_Hrd1p_Hrd3p_Der1p_complex)
   PAS_chr2-2_0330_M9_misf_G4 => PAS_chr2-2_0330_M9_misf_G5  (endoplasmic reticulum)

12713. PAS chr2-2 0330 M9 ERADM2 sec Ubc6p Ubc7p Doa10p complex (PAS_chr2-2_0330_ERADM2_sec_Ubc6p_Ubc7p_Doa10p_complex)
   PAS_chr2-2_0330_M9_misf_G4 => PAS_chr2-2_0330_M9_misf_G5  (endoplasmic reticulum)

12714. PAS chr2-2 0330 M9 cycle accumulation (PAS_chr2-2_0330_cycle_accumulation)
   PAS_chr2-2_0330_M9_misf => PAS_chr2-2_0330_M9_misf2  (endoplasmic reticulum)

12715. PAS chr2-2 0330 M9 cycle accumulation sec acc kar2p complex (PAS_chr2-2_0330_cycle_accumulation_sec_acc_Kar2p_complex)
   90 ATP + 90 H2O + PAS_chr2-2_0330_M9_misf2 => 90 ADP + 90 Phosphate + 90 H+ + PAS_chr2-2_0330_M9_misfolding_acc  (endoplasmic reticulum)

12716. PAS_chr2-2_0337 folding into c (PAS_chr2-2_0337_folding_c)
   PAS_chr2-2_0337_peptide => PAS_chr2-2_0337_folding  (cytoplasm)

12717. PAS_chr2-2_0337 Misfolding (PAS_chr2-2_0337_misfold_c)
   PAS_chr2-2_0337_folding => PAS_chr2-2_0337_misfolding  (cytoplasm)

12718. PAS_chr2-2_0337 Misfolding (PAS_chr2-2_0337_degradation_misfolding_c)
   PAS_chr2-2_0337_misfolding => PAS_chr2-2_0337_subunit  (cytoplasm)

12719. r_PAS_chr2-2_0337_subunit_degradation
   421 H2O + 421 ATP + PAS_chr2-2_0337_subunit => 421 H+ + 421 Phosphate + 9 L-Glutamine + 28 L-Glutamate + 421 ADP + 4 L-Methionine + 23 L-Serine + 37 L-Alanine + 20 L-Aspartate + 19 Glycine + 10 L-Asparagine + 10 L-Arginine + 2 L-Tryptophan + 13 L-Phenylalanine + 30 L-Lysine + 11 L-Tyrosine + 17 L-Threonine + 4 L-Cysteine + 33 L-Leucine + L-Histidine + 21 L-Valine + 8 L-Proline + 25 L-Isoleucine  (cytoplasm)

12720. PAS_chr2-2_0346_Post_translation_PSTB_sec_Sgt2_Get4_Get5_complex
   PAS_chr2-2_0346_peptide => PAS_chr2-2_0346_translocate_1  (cytoplasm)

12721. PAS_chr2-2_0346_Post_translation_PSTB_sec_Get3_complex
   H2O + ATP + PAS_chr2-2_0346_translocate_1 => H+ + Phosphate + ADP + PAS_chr2-2_0346_translocate_2  (cytoplasm)

12722. PAS_chr2-2_0355_Post_translation_PSTA_sec_RAC_complex
   PAS_chr2-2_0355_peptide => PAS_chr2-2_0355_translocate_1  (cytoplasm)

12723. PAS_chr2-2_0355_Post_translation_PSTA_sec_Ssa1_Ydj1_Snl1_complex
   H2O + ATP + PAS_chr2-2_0355_translocate_1 => H+ + Phosphate + ADP + PAS_chr2-2_0355_translocate_2  (cytoplasm)

12724. PAS_chr2-2_0355_Post_translation_PSTA_sec_SEC61SEC63C_complex
   PAS_chr2-2_0355_translocate_2 => PAS_chr2-2_0355_translocate_3  (cytoplasm)

12725. PAS_chr2-2_0357_Post_translation_PSTA_sec_RAC_complex
   PAS_chr2-2_0357_peptide => PAS_chr2-2_0357_translocate_1  (cytoplasm)

12726. PAS_chr2-2_0357_Post_translation_PSTA_sec_Ssa1_Ydj1_Snl1_complex
   H2O + ATP + PAS_chr2-2_0357_translocate_1 => H+ + Phosphate + ADP + PAS_chr2-2_0357_translocate_2  (cytoplasm)

12727. PAS_chr2-2_0357_Post_translation_PSTA_sec_SEC61SEC63C_complex
   PAS_chr2-2_0357_translocate_2 => PAS_chr2-2_0357_translocate_3  (cytoplasm)

12728. PAS_chr2-2_0359 folding into c (PAS_chr2-2_0359_folding_c)
   PAS_chr2-2_0359_peptide => PAS_chr2-2_0359_folding  (cytoplasm)

12729. PAS_chr2-2_0359 Misfolding (PAS_chr2-2_0359_misfold_c)
   PAS_chr2-2_0359_folding => PAS_chr2-2_0359_misfolding  (cytoplasm)

12730. PAS_chr2-2_0359 Misfolding (PAS_chr2-2_0359_degradation_misfolding_c)
   PAS_chr2-2_0359_misfolding => PAS_chr2-2_0359_subunit  (cytoplasm)

12731. r_PAS_chr2-2_0359_subunit_degradation
   318 H2O + 318 ATP + PAS_chr2-2_0359_subunit => 318 H+ + 318 Phosphate + 12 L-Glutamine + 12 L-Glutamate + 318 ADP + 6 L-Methionine + 16 L-Serine + 9 L-Alanine + 21 L-Aspartate + 19 Glycine + 11 L-Asparagine + 10 L-Arginine + 3 L-Tryptophan + 19 L-Phenylalanine + 17 L-Lysine + 10 L-Tyrosine + 10 L-Threonine + 2 L-Cysteine + 22 L-Leucine + 7 L-Histidine + 14 L-Valine + 11 L-Proline + 15 L-Isoleucine  (cytoplasm)

12732. PAS_chr2-2_0382 folding into c (PAS_chr2-2_0382_folding_c)
   PAS_chr2-2_0382_peptide => PAS_chr2-2_0382_folding  (cytoplasm)

12733. PAS_chr2-2_0382 Misfolding (PAS_chr2-2_0382_misfold_c)
   PAS_chr2-2_0382_folding => PAS_chr2-2_0382_misfolding  (cytoplasm)

12734. PAS_chr2-2_0382 Misfolding (PAS_chr2-2_0382_degradation_misfolding_c)
   PAS_chr2-2_0382_misfolding => PAS_chr2-2_0382_subunit  (cytoplasm)

12735. r_PAS_chr2-2_0382_subunit_degradation
   209 H2O + 209 ATP + PAS_chr2-2_0382_subunit => 209 H+ + 209 Phosphate + 7 L-Glutamine + 15 L-Glutamate + 209 ADP + 2 L-Methionine + 11 L-Serine + 3 L-Alanine + 8 L-Aspartate + 14 Glycine + 7 L-Asparagine + L-Arginine + L-Tryptophan + 13 L-Phenylalanine + 21 L-Lysine + 5 L-Tyrosine + 5 L-Threonine + 3 L-Cysteine + 16 L-Leucine + 2 L-Histidine + 9 L-Valine + 9 L-Proline + 10 L-Isoleucine  (cytoplasm)

12736. PAS_chr2-2_0391_Post_translation_PSTA_sec_RAC_complex
   PAS_chr2-2_0391_peptide => PAS_chr2-2_0391_translocate_1  (cytoplasm)

12737. PAS_chr2-2_0391_Post_translation_PSTA_sec_Ssa1_Ydj1_Snl1_complex
   H2O + ATP + PAS_chr2-2_0391_translocate_1 => H+ + Phosphate + ADP + PAS_chr2-2_0391_translocate_2  (cytoplasm)

12738. PAS_chr2-2_0391_Post_translation_PSTA_sec_SEC61SEC63C_complex
   PAS_chr2-2_0391_translocate_2 => PAS_chr2-2_0391_translocate_3  (cytoplasm)

12739. PAS_chr2-2_0391_ERNG_NG_OSTC_complex ER N-glycosylation (PAS_chr2-2_0391_ERNG_NG_sec_OSTC_complex)
   (Glc)3(GlcNAc)2(Man)9(PP-Dol)1 + PAS_chr2-2_0391 => Dolichyl phosphate + PAS_chr2-2_0391_G3M9  (endoplasmic reticulum)

12740. PAS_chr2-2_0391_ERNG_FLI_NG_Cwh41p_complex ER Glycan trimming I (PAS_chr2-2_0391_ERNG_FLI_NG_sec_Cwh41p_complex)
   H2O + PAS_chr2-2_0391_G3M9 => D-Glucose + PAS_chr2-2_0391_G2M9  (endoplasmic reticulum)

12741. PAS_chr2-2_0391_ERNG_FLII_NG_Rot2p_complex ER Glycan trimming II (PAS_chr2-2_0391_ERNG_FLII_NG_sec_Rot2p_complex)
   H2O + PAS_chr2-2_0391_G2M9 => D-Glucose + PAS_chr2-2_0391_G1M9  (endoplasmic reticulum)

12742. PAS_chr2-2_0391_ERNG_FLIII_NG_Rot2p_complex ER Glycan trimming III (PAS_chr2-2_0391_ERNG_FLIII_NG_sec_Rot2p_complex)
   H2O + PAS_chr2-2_0391_G1M9 => D-Glucose + PAS_chr2-2_0391_M9  (endoplasmic reticulum)

12743. PAS_chr2-2_0391_ERNG_FLIV_NG_Mns1p_complex ER demanosylation I (PAS_chr2-2_0391_ERNG_FLIV_NG_sec_Mns1p_complex)
   H2O + PAS_chr2-2_0391_M9 => D-Mannose + PAS_chr2-2_0391_M8  (endoplasmic reticulum)

12744. PAS_chr2-2_0391_M8_COPII_TransM_ERGL1B_sec_Sec12p_Sar1p_Sec23p_Sec24p_Bet1p_Bos1p_complex Pre budding complex forming for soluble proteins (PAS_chr2-2_0391_COPII_TransM_ERGL1B_sec_Sec12p_Sar1p_Sec23p_Sec24p_Bet1p_Bos1p_complex)
   H2O + GTP + PAS_chr2-2_0391_M8 => Phosphate + H+ + GDP + PAS_chr2-2_0391_M8_COP_coated  (endoplasmic reticulum)

12745. PAS_chr2-2_0391_M8_COPII_TransM_ERGL1B_sec_Sec12p_Sar1p_Shl23p_Lst1p_Bet1p_Bos1p_complex Pre budding complex forming for soluble proteins (PAS_chr2-2_0391_COPII_TransM_ERGL1B_sec_Sec12p_Sar1p_Shl23p_Lst1p_Bet1p_Bos1p_complex)
   H2O + GTP + PAS_chr2-2_0391_M8 => Phosphate + H+ + GDP + PAS_chr2-2_0391_M8_COP_coated  (endoplasmic reticulum)

12746. PAS chr2-2 0391 M9 ERAD misfold sec Kar2p complex (PAS_chr2-2_0391_misfold_ERAD_sec_Kar2p_complex)
   12 ATP + 12 H2O + PAS_chr2-2_0391_M9 => 12 ADP + 12 Phosphate + 12 H+ + PAS_chr2-2_0391_M9_misf  (endoplasmic reticulum)

12747. PAS chr2-2 0391 M9 ERAD2B (PAS_chr2-2_0391_ERAD2B)
   PAS_chr2-2_0391_M9_misf => PAS_chr2-2_0391_M9_misf_G1  (endoplasmic reticulum)

12748. PAS_chr2-2_0391_M9_ER demanosylation_s_ERAD3A_sec_Mns1p_complex (PAS_chr2-2_0391_ERAD3A_sec_Mns1p_complex)
   H2O + PAS_chr2-2_0391_M9_misf_G1 => D-Mannose + PAS_chr2-2_0391_M9_misf_G2  (endoplasmic reticulum)

12749. PAS_chr2-2_0391_M9_ERNG_FL_NG_Htm1p_Pdi1P complex ER demanosylation (PAS_chr2-2_0391_ERAD4A_sec_Mnl1p_Pdi1p_complex)
   H2O + PAS_chr2-2_0391_M9_misf_G2 => D-Mannose + PAS_chr2-2_0391_M9_misf_G3  (endoplasmic reticulum)

12750. PAS chr2-2 0391 M9 GPImisfoldII (PAS_chr2-2_0391_ERAD5B)
   PAS_chr2-2_0391_M9_misf_G3 => PAS_chr2-2_0391_M9_misf_G4  (endoplasmic reticulum)

12751. PAS_chr2-2_0391_M9_Survaliancecplx formation of misfoled protein_Yos9p_Hrd3p_Hrd1p_Usa1p_Der1p (PAS_chr2-2_0391_ERADL_sec_Ubc6p_Ubc7p_Yos9p_Hrd1p_Hrd3p_Der1p_Usa1p_complex)
   PAS_chr2-2_0391_M9_misf_G4 => PAS_chr2-2_0391_M9_misf_G5  (endoplasmic reticulum)

12752. PAS chr2-2 0391 M9 cycle accumulation (PAS_chr2-2_0391_cycle_accumulation)
   PAS_chr2-2_0391_M9_misf => PAS_chr2-2_0391_M9_misf2  (endoplasmic reticulum)

12753. PAS chr2-2 0391 M9 cycle accumulation sec acc kar2p complex (PAS_chr2-2_0391_cycle_accumulation_sec_acc_Kar2p_complex)
   120 ATP + 120 H2O + PAS_chr2-2_0391_M9_misf2 => 120 ADP + 120 Phosphate + 120 H+ + PAS_chr2-2_0391_M9_misfolding_acc  (endoplasmic reticulum)

12754. PAS_chr2-2_0402 folding into c (PAS_chr2-2_0402_folding_c)
   PAS_chr2-2_0402_peptide => PAS_chr2-2_0402_folding  (cytoplasm)

12755. PAS_chr2-2_0402 Misfolding (PAS_chr2-2_0402_misfold_c)
   PAS_chr2-2_0402_folding => PAS_chr2-2_0402_misfolding  (cytoplasm)

12756. PAS_chr2-2_0402 Misfolding (PAS_chr2-2_0402_degradation_misfolding_c)
   PAS_chr2-2_0402_misfolding => PAS_chr2-2_0402_subunit  (cytoplasm)

12757. r_PAS_chr2-2_0402_subunit_degradation
   731 H2O + 731 ATP + PAS_chr2-2_0402_subunit => 731 H+ + 731 Phosphate + 25 L-Glutamine + 40 L-Glutamate + 731 ADP + 17 L-Methionine + 38 L-Serine + 51 L-Alanine + 34 L-Aspartate + 34 Glycine + 16 L-Asparagine + 34 L-Arginine + 5 L-Tryptophan + 11 L-Phenylalanine + 31 L-Lysine + 11 L-Tyrosine + 28 L-Threonine + 10 L-Cysteine + 53 L-Leucine + 11 L-Histidine + 49 L-Valine + 21 L-Proline + 45 L-Isoleucine  (cytoplasm)

12758. PAS_chr2-2_0408 folding into c (PAS_chr2-2_0408_folding_c)
   PAS_chr2-2_0408_peptide => PAS_chr2-2_0408_folding  (cytoplasm)

12759. PAS_chr2-2_0408 Misfolding (PAS_chr2-2_0408_misfold_c)
   PAS_chr2-2_0408_folding => PAS_chr2-2_0408_misfolding  (cytoplasm)

12760. PAS_chr2-2_0408 Misfolding (PAS_chr2-2_0408_degradation_misfolding_c)
   PAS_chr2-2_0408_misfolding => PAS_chr2-2_0408_subunit  (cytoplasm)

12761. r_PAS_chr2-2_0408_subunit_degradation
   422 H2O + 422 ATP + PAS_chr2-2_0408_subunit => 422 H+ + 422 Phosphate + 11 L-Glutamine + 17 L-Glutamate + 422 ADP + 5 L-Methionine + 24 L-Serine + 25 L-Alanine + 17 L-Aspartate + 25 Glycine + 15 L-Asparagine + 10 L-Arginine + L-Tryptophan + 11 L-Phenylalanine + 15 L-Lysine + 13 L-Tyrosine + 19 L-Threonine + 13 L-Cysteine + 34 L-Leucine + 11 L-Histidine + 26 L-Valine + 14 L-Proline + 20 L-Isoleucine  (cytoplasm)

12762. PAS_chr2-2_0423 folding into c (PAS_chr2-2_0423_folding_c)
   PAS_chr2-2_0423_peptide => PAS_chr2-2_0423_folding  (cytoplasm)

12763. PAS_chr2-2_0423 Misfolding (PAS_chr2-2_0423_misfold_c)
   PAS_chr2-2_0423_folding => PAS_chr2-2_0423_misfolding  (cytoplasm)

12764. PAS_chr2-2_0423 Misfolding (PAS_chr2-2_0423_degradation_misfolding_c)
   PAS_chr2-2_0423_misfolding => PAS_chr2-2_0423_subunit  (cytoplasm)

12765. r_PAS_chr2-2_0423_subunit_degradation
   1740 H2O + 1740 ATP + PAS_chr2-2_0423_subunit => 1740 H+ + 1740 Phosphate + 40 L-Glutamine + 79 L-Glutamate + 1740 ADP + 25 L-Methionine + 105 L-Serine + 73 L-Alanine + 79 L-Aspartate + 122 Glycine + 63 L-Asparagine + 69 L-Arginine + 3 L-Tryptophan + 52 L-Phenylalanine + 76 L-Lysine + 41 L-Tyrosine + 79 L-Threonine + 20 L-Cysteine + 129 L-Leucine + 27 L-Histidine + 99 L-Valine + 62 L-Proline + 97 L-Isoleucine  (cytoplasm)

12766. PAS_chr2-2_0437 folding into c (PAS_chr2-2_0437_folding_c)
   PAS_chr2-2_0437_peptide => PAS_chr2-2_0437_folding  (cytoplasm)

12767. PAS_chr2-2_0437 Misfolding (PAS_chr2-2_0437_misfold_c)
   PAS_chr2-2_0437_folding => PAS_chr2-2_0437_misfolding  (cytoplasm)

12768. PAS_chr2-2_0437 Misfolding (PAS_chr2-2_0437_degradation_misfolding_c)
   PAS_chr2-2_0437_misfolding => PAS_chr2-2_0437_subunit  (cytoplasm)

12769. r_PAS_chr2-2_0437_subunit_degradation
   1982 H2O + 1982 ATP + PAS_chr2-2_0437_subunit => 1982 H+ + 1982 Phosphate + 50 L-Glutamine + 107 L-Glutamate + 1982 ADP + 26 L-Methionine + 126 L-Serine + 85 L-Alanine + 87 L-Aspartate + 90 Glycine + 84 L-Asparagine + 85 L-Arginine + 27 L-Tryptophan + 73 L-Phenylalanine + 70 L-Lysine + 68 L-Tyrosine + 77 L-Threonine + 26 L-Cysteine + 150 L-Leucine + 43 L-Histidine + 84 L-Valine + 74 L-Proline + 94 L-Isoleucine  (cytoplasm)

12770. PAS_chr2-2_0446 folding into c (PAS_chr2-2_0446_folding_c)
   PAS_chr2-2_0446_peptide => PAS_chr2-2_0446_folding  (cytoplasm)

12771. PAS_chr2-2_0446 Misfolding (PAS_chr2-2_0446_misfold_c)
   PAS_chr2-2_0446_folding => PAS_chr2-2_0446_misfolding  (cytoplasm)

12772. PAS_chr2-2_0446 Misfolding (PAS_chr2-2_0446_degradation_misfolding_c)
   PAS_chr2-2_0446_misfolding => PAS_chr2-2_0446_subunit  (cytoplasm)

12773. r_PAS_chr2-2_0446_subunit_degradation
   305 H2O + 305 ATP + PAS_chr2-2_0446_subunit => 305 H+ + 305 Phosphate + 7 L-Glutamine + 16 L-Glutamate + 305 ADP + 2 L-Methionine + 19 L-Serine + 10 L-Alanine + 19 L-Aspartate + 9 Glycine + 12 L-Asparagine + 5 L-Arginine + 2 L-Tryptophan + 12 L-Phenylalanine + 22 L-Lysine + 13 L-Tyrosine + 12 L-Threonine + 2 L-Cysteine + 22 L-Leucine + 4 L-Histidine + 21 L-Valine + 8 L-Proline + 19 L-Isoleucine  (cytoplasm)

12774. PAS_chr2-2_0480 folding into c (PAS_chr2-2_0480_folding_c)
   PAS_chr2-2_0480_peptide => PAS_chr2-2_0480_folding  (cytoplasm)

12775. PAS_chr2-2_0480 Misfolding (PAS_chr2-2_0480_misfold_c)
   PAS_chr2-2_0480_folding => PAS_chr2-2_0480_misfolding  (cytoplasm)

12776. PAS_chr2-2_0480 Misfolding (PAS_chr2-2_0480_degradation_misfolding_c)
   PAS_chr2-2_0480_misfolding => PAS_chr2-2_0480_subunit  (cytoplasm)

12777. r_PAS_chr2-2_0480_subunit_degradation
   414 H2O + 414 ATP + PAS_chr2-2_0480_subunit => 414 H+ + 414 Phosphate + 8 L-Glutamine + 25 L-Glutamate + 414 ADP + 8 L-Methionine + 20 L-Serine + 34 L-Alanine + 16 L-Aspartate + 28 Glycine + 9 L-Asparagine + 12 L-Arginine + 2 L-Tryptophan + 11 L-Phenylalanine + 21 L-Lysine + 10 L-Tyrosine + 26 L-Threonine + 4 L-Cysteine + 28 L-Leucine + 4 L-Histidine + 20 L-Valine + 13 L-Proline + 21 L-Isoleucine  (cytoplasm)

12778. PAS_chr2-2_0481 signal peptide recognition (PAS_chr2-2_0481_co_translation_TC_sec_SRPC_complex)
   PAS_chr2-2_0481_peptide => PAS_chr2-2_0481_translocate_1  (cytoplasm)

12779. PAS_chr2-2_0481 signal peptide recognition (PAS_chr2-2_0481_co_translation_TC_sec_SRC_complex)
   PAS_chr2-2_0481_translocate_1 => PAS_chr2-2_0481_translocate_2  (cytoplasm)

12780. Biding of PAS_chr2-2_0481-SRPC-SRC to the translocator SEC61C SRCPC and SRC dissociation (PAS_chr2-2_0481_co_translation_TC_sec_SEC61C_complex)
   2 H2O + 2 GTP + PAS_chr2-2_0481_translocate_2 => H+ + 2 Phosphate + 2 GDP + PAS_chr2-2_0481_translocate_3  (cytoplasm)

12781. Biding of PAS_chr2-2_0481-SRPC-SRC to the translocator SEC61C alternative SRCPC and SRC dissociation (PAS_chr2-2_0481_co_translation_TC_sec_SSH1C_complex)
   2 H2O + 2 GTP + PAS_chr2-2_0481_translocate_2 => H+ + 2 Phosphate + 2 GDP + PAS_chr2-2_0481_translocate_3  (cytoplasm)

12782. PAS_chr2-2_0481_OG_EROG_Pmt2p_Pmt5p_Pmt1p_Pmt6p_Pmt4p_complex ER O-glycosylation (PAS_chr2-2_0481_OG_EROG_sec_Pmt2p_Pmt5p_Pmt1p_Pmt6p_Pmt4p_complex)
   Dolichyl phosphate D-mannose + PAS_chr2-2_0481 => Dolichyl phosphate + PAS_chr2-2_0481_OG_M1  (endoplasmic reticulum)

12783. PAS_chr2-2_0481_OG_M1_ERNG_NG_OSTC_complex ER N-glycosylation (PAS_chr2-2_0481_ERNG_NG_sec_OSTC_complex)
   3 (Glc)3(GlcNAc)2(Man)9(PP-Dol)1 + PAS_chr2-2_0481_OG_M1 => 3 Dolichyl phosphate + PAS_chr2-2_0481_OG_M1_G3M9  (endoplasmic reticulum)

12784. PAS_chr2-2_0481_OG_M1_ERNG_FLI_NG_Cwh41p_complex ER Glycan trimming I (PAS_chr2-2_0481_ERNG_FLI_NG_sec_Cwh41p_complex)
   3 H2O + PAS_chr2-2_0481_OG_M1_G3M9 => 3 D-Glucose + PAS_chr2-2_0481_OG_M1_G2M9  (endoplasmic reticulum)

12785. PAS_chr2-2_0481_OG_M1_ERNG_FLII_NG_Rot2p_complex ER Glycan trimming II (PAS_chr2-2_0481_ERNG_FLII_NG_sec_Rot2p_complex)
   3 H2O + PAS_chr2-2_0481_OG_M1_G2M9 => 3 D-Glucose + PAS_chr2-2_0481_OG_M1_G1M9  (endoplasmic reticulum)

12786. PAS_chr2-2_0481_OG_M1_ERNG_FLIII_NG_Rot2p_complex ER Glycan trimming III (PAS_chr2-2_0481_ERNG_FLIII_NG_sec_Rot2p_complex)
   3 H2O + PAS_chr2-2_0481_OG_M1_G1M9 => 3 D-Glucose + PAS_chr2-2_0481_OG_M1_M9  (endoplasmic reticulum)

12787. PAS_chr2-2_0481_OG_M1_ERNG_FLIV_NG_Mns1p_complex ER demanosylation I (PAS_chr2-2_0481_ERNG_FLIV_NG_sec_Mns1p_complex)
   3 H2O + PAS_chr2-2_0481_OG_M1_M9 => 3 D-Mannose + PAS_chr2-2_0481_OG_M1_M8  (endoplasmic reticulum)

12788. PAS_chr2-2_0481_OG_M1_M8_s_COPII_normal_ERGL1A_sec_Sec12p_Sar1p_Sec23p_Sec24p_Erv29p_Bet1p_Bos1p_complex Pre budding complex forming for soluble proteins (PAS_chr2-2_0481_COPII_normal_ERGL1A_sec_Sec12p_Sar1p_Sec23p_Sec24p_Erv29p_Bet1p_Bos1p_complex)
   H2O + GTP + PAS_chr2-2_0481_OG_M1_M8 => Phosphate + H+ + GDP + PAS_chr2-2_0481_OG_M1_M8_COP_coated  (endoplasmic reticulum)

12789. PAS_chr2-2_0481_OG_M1_M8_s_COPII_normal_ERGL1A_sec_Sec12p_Sar1p_Shl23p_Lst1p_Erv29p_Bet1p_Bos1p_complex Pre budding complex forming for soluble proteins (PAS_chr2-2_0481_COPII_normal_ERGL1A_sec_Sec12p_Sar1p_Shl23p_Lst1p_Erv29p_Bet1p_Bos1p_complex)
   H2O + GTP + PAS_chr2-2_0481_OG_M1_M8 => Phosphate + H+ + GDP + PAS_chr2-2_0481_OG_M1_M8_COP_coated  (endoplasmic reticulum)

12790. PAS chr2-2 0481 OG M1 M9 ERAD misfold sec Kar2p complex (PAS_chr2-2_0481_misfold_ERAD_sec_Kar2p_complex)
   9 ATP + 9 H2O + PAS_chr2-2_0481_OG_M1_M9 => 9 ADP + 9 Phosphate + 9 H+ + PAS_chr2-2_0481_OG_M1_M9_misf  (endoplasmic reticulum)

12791. PAS chr2-2 0481 OG M1 M9 ERAD2B (PAS_chr2-2_0481_ERAD2B)
   PAS_chr2-2_0481_OG_M1_M9_misf => PAS_chr2-2_0481_OG_M1_M9_misf_G1  (endoplasmic reticulum)

12792. PAS_chr2-2_0481_OG_M1_M9_ER demanosylation_s_ERAD3A_sec_Mns1p_complex (PAS_chr2-2_0481_ERAD3A_sec_Mns1p_complex)
   3 H2O + PAS_chr2-2_0481_OG_M1_M9_misf_G1 => 3 D-Mannose + PAS_chr2-2_0481_OG_M1_M9_misf_G2  (endoplasmic reticulum)

12793. PAS_chr2-2_0481_OG_M1_M9_ERNG_FL_NG_Htm1p_Pdi1P complex ER demanosylation (PAS_chr2-2_0481_ERAD4A_sec_Mnl1p_Pdi1p_complex)
   3 H2O + PAS_chr2-2_0481_OG_M1_M9_misf_G2 => 3 D-Mannose + PAS_chr2-2_0481_OG_M1_M9_misf_G3  (endoplasmic reticulum)

12794. PAS chr2-2 0481 OG M1 M9 GPImisfoldII (PAS_chr2-2_0481_ERAD5B)
   PAS_chr2-2_0481_OG_M1_M9_misf_G3 => PAS_chr2-2_0481_OG_M1_M9_misf_G4  (endoplasmic reticulum)

12795. PAS_chr2-2_0481_OG_M1_M9_Survaliancecplx formation of misfoled protein_Yos9p_Hrd3p_Hrd1p_Usa1p_Der1p (PAS_chr2-2_0481_ERADL_sec_Ubc6p_Ubc7p_Yos9p_Hrd1p_Hrd3p_Der1p_Usa1p_complex)
   PAS_chr2-2_0481_OG_M1_M9_misf_G4 => PAS_chr2-2_0481_OG_M1_M9_misf_G5  (endoplasmic reticulum)

12796. PAS chr2-2 0481 OG M1 M9 cycle accumulation (PAS_chr2-2_0481_cycle_accumulation)
   PAS_chr2-2_0481_OG_M1_M9_misf => PAS_chr2-2_0481_OG_M1_M9_misf2  (endoplasmic reticulum)

12797. PAS chr2-2 0481 OG M1 M9 cycle accumulation sec acc kar2p complex (PAS_chr2-2_0481_cycle_accumulation_sec_acc_Kar2p_complex)
   90 ATP + 90 H2O + PAS_chr2-2_0481_OG_M1_M9_misf2 => 90 ADP + 90 Phosphate + 90 H+ + PAS_chr2-2_0481_OG_M1_M9_misfolding_acc  (endoplasmic reticulum)

12798. PAS_chr3_0006 folding into c (PAS_chr3_0006_folding_c)
   PAS_chr3_0006_peptide => PAS_chr3_0006_folding  (cytoplasm)

12799. PAS_chr3_0006 Misfolding (PAS_chr3_0006_misfold_c)
   PAS_chr3_0006_folding => PAS_chr3_0006_misfolding  (cytoplasm)

12800. PAS_chr3_0006 Misfolding (PAS_chr3_0006_degradation_misfolding_c)
   PAS_chr3_0006_misfolding => PAS_chr3_0006_subunit  (cytoplasm)

12801. r_PAS_chr3_0006_subunit_degradation
   460 H2O + 460 ATP + PAS_chr3_0006_subunit => 460 H+ + 460 Phosphate + 5 L-Glutamine + 15 L-Glutamate + 460 ADP + 6 L-Methionine + 25 L-Serine + 28 L-Alanine + 25 L-Aspartate + 37 Glycine + 14 L-Asparagine + 22 L-Arginine + 3 L-Tryptophan + 6 L-Phenylalanine + 20 L-Lysine + 13 L-Tyrosine + 17 L-Threonine + 10 L-Cysteine + 38 L-Leucine + 7 L-Histidine + 29 L-Valine + 15 L-Proline + 20 L-Isoleucine  (cytoplasm)

12802. PAS_chr3_0014 folding into c (PAS_chr3_0014_folding_c)
   PAS_chr3_0014_peptide => PAS_chr3_0014_folding  (cytoplasm)

12803. PAS_chr3_0014 Misfolding (PAS_chr3_0014_misfold_c)
   PAS_chr3_0014_folding => PAS_chr3_0014_misfolding  (cytoplasm)

12804. PAS_chr3_0014 Misfolding (PAS_chr3_0014_degradation_misfolding_c)
   PAS_chr3_0014_misfolding => PAS_chr3_0014_subunit  (cytoplasm)

12805. r_PAS_chr3_0014_subunit_degradation
   458 H2O + 458 ATP + PAS_chr3_0014_subunit => 458 H+ + 458 Phosphate + 9 L-Glutamine + 21 L-Glutamate + 458 ADP + 4 L-Methionine + 26 L-Serine + 25 L-Alanine + 24 L-Aspartate + 22 Glycine + 18 L-Asparagine + 13 L-Arginine + 5 L-Tryptophan + 13 L-Phenylalanine + 21 L-Lysine + 10 L-Tyrosine + 24 L-Threonine + 2 L-Cysteine + 46 L-Leucine + 6 L-Histidine + 29 L-Valine + 16 L-Proline + 20 L-Isoleucine  (cytoplasm)

12806. PAS_chr3_0018_Post_translation_PSTA_sec_RAC_complex
   PAS_chr3_0018_peptide => PAS_chr3_0018_translocate_1  (cytoplasm)

12807. PAS_chr3_0018_Post_translation_PSTA_sec_Ssa1_Ydj1_Snl1_complex
   H2O + ATP + PAS_chr3_0018_translocate_1 => H+ + Phosphate + ADP + PAS_chr3_0018_translocate_2  (cytoplasm)

12808. PAS_chr3_0018_Post_translation_PSTA_sec_SEC61SEC63C_complex
   PAS_chr3_0018_translocate_2 => PAS_chr3_0018_translocate_3  (cytoplasm)

12809. PAS_chr3_0018_OG_EROG_Pmt2p_Pmt5p_Pmt1p_Pmt6p_Pmt4p_complex ER O-glycosylation (PAS_chr3_0018_OG_EROG_sec_Pmt2p_Pmt5p_Pmt1p_Pmt6p_Pmt4p_complex)
   3 Dolichyl phosphate D-mannose + PAS_chr3_0018 => 3 Dolichyl phosphate + PAS_chr3_0018_OG_M1  (endoplasmic reticulum)

12810. PAS_chr3_0018_OG_M1_ERNG_NG_OSTC_complex ER N-glycosylation (PAS_chr3_0018_ERNG_NG_sec_OSTC_complex)
   (Glc)3(GlcNAc)2(Man)9(PP-Dol)1 + PAS_chr3_0018_OG_M1 => Dolichyl phosphate + PAS_chr3_0018_OG_M1_G3M9  (endoplasmic reticulum)

12811. PAS_chr3_0018_OG_M1_ERNG_FLI_NG_Cwh41p_complex ER Glycan trimming I (PAS_chr3_0018_ERNG_FLI_NG_sec_Cwh41p_complex)
   H2O + PAS_chr3_0018_OG_M1_G3M9 => D-Glucose + PAS_chr3_0018_OG_M1_G2M9  (endoplasmic reticulum)

12812. PAS_chr3_0018_OG_M1_ERNG_FLII_NG_Rot2p_complex ER Glycan trimming II (PAS_chr3_0018_ERNG_FLII_NG_sec_Rot2p_complex)
   H2O + PAS_chr3_0018_OG_M1_G2M9 => D-Glucose + PAS_chr3_0018_OG_M1_G1M9  (endoplasmic reticulum)

12813. PAS_chr3_0018_OG_M1_ERNG_FLIII_NG_Rot2p_complex ER Glycan trimming III (PAS_chr3_0018_ERNG_FLIII_NG_sec_Rot2p_complex)
   H2O + PAS_chr3_0018_OG_M1_G1M9 => D-Glucose + PAS_chr3_0018_OG_M1_M9  (endoplasmic reticulum)

12814. PAS_chr3_0018_OG_M1_ERNG_FLIV_NG_Mns1p_complex ER demanosylation I (PAS_chr3_0018_ERNG_FLIV_NG_sec_Mns1p_complex)
   H2O + PAS_chr3_0018_OG_M1_M9 => D-Mannose + PAS_chr3_0018_OG_M1_M8  (endoplasmic reticulum)

12815. PAS_chr3_0018_OG_M1_M8_COPII_TransM_ERGL1B_sec_Sec12p_Sar1p_Sec23p_Sec24p_Bet1p_Bos1p_complex Pre budding complex forming for soluble proteins (PAS_chr3_0018_COPII_TransM_ERGL1B_sec_Sec12p_Sar1p_Sec23p_Sec24p_Bet1p_Bos1p_complex)
   H2O + GTP + PAS_chr3_0018_OG_M1_M8 => Phosphate + H+ + GDP + PAS_chr3_0018_OG_M1_M8_COP_coated  (endoplasmic reticulum)

12816. PAS_chr3_0018_OG_M1_M8_COPII_TransM_ERGL1B_sec_Sec12p_Sar1p_Shl23p_Lst1p_Bet1p_Bos1p_complex Pre budding complex forming for soluble proteins (PAS_chr3_0018_COPII_TransM_ERGL1B_sec_Sec12p_Sar1p_Shl23p_Lst1p_Bet1p_Bos1p_complex)
   H2O + GTP + PAS_chr3_0018_OG_M1_M8 => Phosphate + H+ + GDP + PAS_chr3_0018_OG_M1_M8_COP_coated  (endoplasmic reticulum)

12817. PAS chr3 0018 OG M1 M9 ERAD misfold sec Kar2p complex (PAS_chr3_0018_misfold_ERAD_sec_Kar2p_complex)
   14 ATP + 14 H2O + PAS_chr3_0018_OG_M1_M9 => 14 ADP + 14 Phosphate + 14 H+ + PAS_chr3_0018_OG_M1_M9_misf  (endoplasmic reticulum)

12818. PAS chr3 0018 OG M1 M9 ERAD2B (PAS_chr3_0018_ERAD2B)
   PAS_chr3_0018_OG_M1_M9_misf => PAS_chr3_0018_OG_M1_M9_misf_G1  (endoplasmic reticulum)

12819. PAS_chr3_0018_OG_M1_M9_ER demanosylation_s_ERAD3A_sec_Mns1p_complex (PAS_chr3_0018_ERAD3A_sec_Mns1p_complex)
   H2O + PAS_chr3_0018_OG_M1_M9_misf_G1 => D-Mannose + PAS_chr3_0018_OG_M1_M9_misf_G2  (endoplasmic reticulum)

12820. PAS_chr3_0018_OG_M1_M9_ERNG_FL_NG_Htm1p_Pdi1P complex ER demanosylation (PAS_chr3_0018_ERAD4A_sec_Mnl1p_Pdi1p_complex)
   H2O + PAS_chr3_0018_OG_M1_M9_misf_G2 => D-Mannose + PAS_chr3_0018_OG_M1_M9_misf_G3  (endoplasmic reticulum)

12821. PAS chr3 0018 OG M1 M9 GPImisfoldII (PAS_chr3_0018_ERAD5B)
   PAS_chr3_0018_OG_M1_M9_misf_G3 => PAS_chr3_0018_OG_M1_M9_misf_G4  (endoplasmic reticulum)

12822. PAS_chr3_0018_OG_M1_M9_Survaliancecplx formation of misfoled protein_Yos9p_Hrd3p_Hrd1p_Usa1p_Der1p (PAS_chr3_0018_ERADL_sec_Ubc6p_Ubc7p_Yos9p_Hrd1p_Hrd3p_Der1p_Usa1p_complex)
   PAS_chr3_0018_OG_M1_M9_misf_G4 => PAS_chr3_0018_OG_M1_M9_misf_G5  (endoplasmic reticulum)

12823. PAS chr3 0018 OG M1 M9 cycle accumulation (PAS_chr3_0018_cycle_accumulation)
   PAS_chr3_0018_OG_M1_M9_misf => PAS_chr3_0018_OG_M1_M9_misf2  (endoplasmic reticulum)

12824. PAS chr3 0018 OG M1 M9 cycle accumulation sec acc kar2p complex (PAS_chr3_0018_cycle_accumulation_sec_acc_Kar2p_complex)
   140 ATP + 140 H2O + PAS_chr3_0018_OG_M1_M9_misf2 => 140 ADP + 140 Phosphate + 140 H+ + PAS_chr3_0018_OG_M1_M9_misfolding_acc  (endoplasmic reticulum)

12825. PAS_chr3_0022_Post_translation_PSTA_sec_RAC_complex
   PAS_chr3_0022_peptide => PAS_chr3_0022_translocate_1  (cytoplasm)

12826. PAS_chr3_0022_Post_translation_PSTA_sec_Ssa1_Ydj1_Snl1_complex
   H2O + ATP + PAS_chr3_0022_translocate_1 => H+ + Phosphate + ADP + PAS_chr3_0022_translocate_2  (cytoplasm)

12827. PAS_chr3_0022_Post_translation_PSTA_sec_SEC61SEC63C_complex
   PAS_chr3_0022_translocate_2 => PAS_chr3_0022_translocate_3  (cytoplasm)

12828. PAS_chr3_0022_OG_EROG_Pmt2p_Pmt5p_Pmt1p_Pmt6p_Pmt4p_complex ER O-glycosylation (PAS_chr3_0022_OG_EROG_sec_Pmt2p_Pmt5p_Pmt1p_Pmt6p_Pmt4p_complex)
   Dolichyl phosphate D-mannose + PAS_chr3_0022 => Dolichyl phosphate + PAS_chr3_0022_OG_M1  (endoplasmic reticulum)

12829. PAS_chr3_0022_OG_M1_ERNG_NG_OSTC_complex ER N-glycosylation (PAS_chr3_0022_ERNG_NG_sec_OSTC_complex)
   2 (Glc)3(GlcNAc)2(Man)9(PP-Dol)1 + PAS_chr3_0022_OG_M1 => 2 Dolichyl phosphate + PAS_chr3_0022_OG_M1_G3M9  (endoplasmic reticulum)

12830. PAS_chr3_0022_OG_M1_ERNG_FLI_NG_Cwh41p_complex ER Glycan trimming I (PAS_chr3_0022_ERNG_FLI_NG_sec_Cwh41p_complex)
   2 H2O + PAS_chr3_0022_OG_M1_G3M9 => 2 D-Glucose + PAS_chr3_0022_OG_M1_G2M9  (endoplasmic reticulum)

12831. PAS_chr3_0022_OG_M1_ERNG_FLII_NG_Rot2p_complex ER Glycan trimming II (PAS_chr3_0022_ERNG_FLII_NG_sec_Rot2p_complex)
   2 H2O + PAS_chr3_0022_OG_M1_G2M9 => 2 D-Glucose + PAS_chr3_0022_OG_M1_G1M9  (endoplasmic reticulum)

12832. PAS_chr3_0022_OG_M1_ERNG_FLIII_NG_Rot2p_complex ER Glycan trimming III (PAS_chr3_0022_ERNG_FLIII_NG_sec_Rot2p_complex)
   2 H2O + PAS_chr3_0022_OG_M1_G1M9 => 2 D-Glucose + PAS_chr3_0022_OG_M1_M9  (endoplasmic reticulum)